One subsystem of Path2Models BMID000000140365, a genome-scale metabolic model of Bacillus halodurans (strain ATCC BAA-125 / DSM 18197 / FERM 7344 / JCM 9153 / C-125): 18 reactions and 25 genes.
The model assigns no subsystems; reactions are grouped by the KEGG pathway of their KEGG reaction, so a group may be only a fragment of its pathway. Arrows are two-way because the pipeline did not curate directions.

- CoA + acetoacetyl-CoA(4-) <-> 2 acetyl-CoA(4-) in the intracellular. Acetyl-CoA:acetyl-CoA C-acetyltransferase (EC 2.3.1.16, 2.3.1.9), encoded by BH1997 or BH2029 or BH3801.
- H(+) + pyruvate + D-glyceraldehyde 3-phosphate <-> CO(2) + 1-deoxy-D-xylulose 5-phosphate(2-) in the intracellular. 1-Deoxy-D-xylulose-5-phosphate pyruvate-lyase (carboxylating) (EC 2.2.1.7), encoded by BH2779 or MetaCyc_GJC5_2865_MONOMER.
- H(+) + NADPH + 1-deoxy-D-xylulose 5-phosphate(2-) <-> 2-C-methyl-D-erythritol 4-phosphate(2-) + NADP(+) in the intracellular. 1-Deoxy-D-xylulose-5-phosphate isomeroreductase (EC 1.1.1.267), encoded by BH2421 or MetaCyc_GJC5_2505_MONOMER.
- H(+) + diphosphate(3-) + 4-CDP-2-C-methyl-D-erythritol(2-) <-> H(+) + 2-C-methyl-D-erythritol 4-phosphate(2-) + CTP(3-) in the intracellular. CTP: 2-C-Methyl-D-erythritol 4-phosphate cytidylyltransferase (EC 2.7.7.60), encoded by BH0107 or MetaCyc_GJC5_132_MONOMER.
- Dimethylallyl diphosphate + H2O + NADP(+) <-> H(+) + NADPH + 1-hydroxy-2-methyl-2-(E)-butenyl 4-diphosphate in the intracellular. dimethyallyl diphosphate:NADP+ oxidoreductase (EC 1.17.1.2), encoded by BH1382 or MetaCyc_GJC5_1461_MONOMER.
- H(+) + 2-C-methyl-D-erythritol 2,4-cyclic diphosphate(2-) + 2 reduced ferredoxin <-> 2 oxidized ferredoxin + H2O + 1-hydroxy-2-methyl-2-(E)-butenyl 4-diphosphate in the intracellular. (E)-4-hydroxy-3-methylbut-2-en-1-yl-diphosphate:oxidized ferredoxin oxidoreductase (hydrating) (EC 1.17.7.1), encoded by BH1401 or MetaCyc_GJC5_1480_MONOMER.
- Dimethylallyl diphosphate + H2O + NAD(+) <-> H(+) + NADH(2-) + 1-hydroxy-2-methyl-2-(E)-butenyl 4-diphosphate in the intracellular. R08210 (EC 1.17.1.2), encoded by BH1382.
- H2O + NADP(+) + Isopentenyl diphosphate <-> H(+) + NADPH + 1-hydroxy-2-methyl-2-(E)-butenyl 4-diphosphate in the intracellular. isopentenyl-diphosphate:NAD(P)+ oxidoreductase (EC 1.17.1.2), encoded by BH1382 or MetaCyc_GJC5_1461_MONOMER.
- H2O + NAD(+) + Isopentenyl diphosphate <-> H(+) + NADH(2-) + 1-hydroxy-2-methyl-2-(E)-butenyl 4-diphosphate in the intracellular. isopentenyl-diphosphate:NAD+ oxidoreductase (EC 1.17.1.2), encoded by BH1382.
- H(+) + (2E,6E)-farnesal + NADPH <-> (2E,6E)-farnesol + NADP(+) in the intracellular. 2-trans,6-trans-farnesol:NADP+ 1-oxidoreductase (EC 1.1.1.216), no gene assigned.
- H(+) + 4-CDP-2-C-methyl-D-erythritol 2-phosphate + ADP <-> 4-CDP-2-C-methyl-D-erythritol(2-) + ATP in the intracellular. ATP:4-(Cytidine 5'-diphospho)-2-C-methyl-D-erythritol 2-phosphotransferase (EC 2.7.1.148), encoded by BH0061 or MetaCyc_GJC5_68_MONOMER.
- 4-CDP-2-C-methyl-D-erythritol 2-phosphate <-> 2-C-methyl-D-erythritol 2,4-cyclic diphosphate(2-) + CMP in the intracellular. 2-Phospho-4-(cytidine 5'-diphospho)-2-C-methyl-D-erythritol CMP-lyase (cyclizing) (EC 4.6.1.12), encoded by BH0108 or MetaCyc_GJC5_133_MONOMER.
- Dimethylallyl diphosphate <-> Isopentenyl diphosphate in the intracellular. Isopentenyl-diphosphate delta3-delta2-isomerase (EC 5.3.3.2), no gene assigned.
- Dimethylallyl diphosphate + Isopentenyl diphosphate <-> Geranyl diphosphate + diphosphate(3-) in the intracellular. GPPSYN-RXN (EC 2.5.1.1, 2.5.1.10, 2.5.1.29), encoded by BH2781.
- Geranyl diphosphate + Isopentenyl diphosphate <-> diphosphate(3-) + Farnesyl diphosphate in the intracellular. Geranyl-diphosphate:isopentenyl-diphosphate geranyltrans-transferase (EC 2.5.1.1, 2.5.1.10, 2.5.1.29), encoded by BH2781 or MetaCyc_GJC5_2867_MONOMER.
- Farnesyl diphosphate + 8 Isopentenyl diphosphate <-> 8 diphosphate(3-) + Undecaprenyl diphosphate in the intracellular. (2E,6E)-farnesyl-diphosphate:isopentenyl-diphosphate cistransferase (adding 8 isopentenyl units) (EC 2.5.1.31), encoded by BH2423 or MetaCyc_GJC5_2507_MONOMER.
- Farnesyl diphosphate + Isopentenyl diphosphate <-> diphosphate(3-) + Geranylgeranyl diphosphate in the intracellular. trans,trans-Farnesyl-diphosphate:isopentenyl-diphosphate farnesyltranstransferase (EC 2.5.1.29), encoded by BH2781.
- Farnesyl diphosphate + 4 Isopentenyl diphosphate <-> 4 diphosphate(3-) + all-trans-Heptaprenyl diphosphate in the intracellular. (2E,6E)-farnesyl-diphosphate:isopentenyl-diphosphate farnesyltranstransferase (adding 4 isopentenyl units) (EC 2.5.1.30), encoded by BH1648 or BH1653 or MetaCyc_GJC5_1732_MONOMER or MetaCyc_GJC5_1737_MONOMER.

Genes: BH1997, BH2029, BH3801, BH2779, MetaCyc_GJC5_2865_MONOMER, BH2421, MetaCyc_GJC5_2505_MONOMER, BH0107, MetaCyc_GJC5_132_MONOMER, BH0061, MetaCyc_GJC5_68_MONOMER, BH0108, MetaCyc_GJC5_133_MONOMER, BH1401, MetaCyc_GJC5_1480_MONOMER, BH1382, MetaCyc_GJC5_1461_MONOMER, BH2781, MetaCyc_GJC5_2867_MONOMER, BH2423, MetaCyc_GJC5_2507_MONOMER, BH1648, BH1653, MetaCyc_GJC5_1732_MONOMER, MetaCyc_GJC5_1737_MONOMER

Subsystem: Terpenoid backbone biosynthesis